Alanine, aspartate and glutamate metabolism in Hallella multisaccharivorax DSM 17128
Subsystem of 688246.3 (emmamglass/ProbioticsAndWomensHealth), a genome-scale metabolic model of Hallella multisaccharivorax DSM 17128. It holds 13 reactions and 23 genes.
The model file names no subsystems; reactions are grouped by the subsystem or pathway that their identifiers have in BiGG, VMH, KEGG or MetaCyc, so a group may be only a fragment of its pathway.
Gene identifiers with a prefix, such as pru:PRU_2067, appear to be sequence matches in KEGG and can belong to other species.

1. L-Alanine:NAD+ oxidoreductase (deaminating) (rxn00278_c), EC 1.4.1.1
   H2O + NAD + L-Alanine ⇌ NADH + NH3 + Pyruvate + H+  (cytosol)
   Genes: pru:PRU_2067

2. ARGSS (rxn27717_c), EC 6.3.4.5
   L-Aspartate + Citrulline + ATP → L-Argininosuccinate + PPi + AMP + 2 H+  (cytosol)
   Genes: bbg:BGIGA_320 or pdt:Prede_0159

3. 2-(Nomega-L-arginino)succinate arginine-lyase (fumarate-forming) (rxn27716_c), EC 4.3.2.1
   L-Argininosuccinate ⇌ L-Arginine + Fumarate  (cytosol)
   Genes: pru:PRU_2393

4. L-Aspartate ammonia-lyase (rxn00347_c), EC 3.5.1.38, 4.3.1.1
   L-Aspartate ⇌ NH3 + Fumarate  (cytosol)
   Genes: poc:NCTC13071_00709

5. GLUN (rxn30680_c), EC 3.5.1.2, 3.5.1.38, 6.3.5.4
   H2O + L-Glutamine → NH3 + L-Glutamate  (cytosol)
   Genes: haxi:HAALTHF_04080n or pdt:Prede_2328 or pdt:Prede_2329

6. Glutamate Dehydrogenase 2 (rxn27887_c), EC 1.4.1.3, 1.4.1.4
   H2O + NADP + L-Glutamate ⇌ NADPH + NH3 + 2-Oxoglutarate + H+  (cytosol)
   Genes: pdt:Prede_0268 or pdt:Prede_1640 or pdt:Prede_0792 or mbj:KQ51_01037 or pru:PRU_1959 or pru:PRU_1960

7. GOGAT (rxn27889_c), EC 1.4.1.13
   NADP + 2 L-Glutamate ⇌ NADPH + 2-Oxoglutarate + L-Glutamine + H+  (cytosol)
   Genes: pdt:Prede_1640 or pru:PRU_1959 or pru:PRU_1960

8. 2-oxoglutarate-glutamate aminotransferase (rxn30355_c), EC 2.6.1.1
   2-Oxoglutarate + L-Aspartate ⇌ L-Glutamate + Oxaloacetate  (cytosol)
   Genes: pfus:ADJ77_04310 or pdt:Prede_0536

9. Glutamate-Ammonia Ligase (rxn19836_c), EC 6.3.1.2
   ATP + NH3 + L-Glutamate → ADP + Phosphate + L-Glutamine + H+  (cytosol)
   Genes: pdn:HMPREF9137_0797 or pdt:Prede_1543

10. Glucosamine--Fructose-6-Phosphate Aminotransferase (Isomerizing) (rxn32371_c), EC 2.6.1.16
   L-Glutamine + D-fructose-6-phosphate ⇌ L-Glutamate + D-Glucosamine phosphate  (cytosol)
   Genes: pdt:Prede_1752

11. L-Aspartate:ammonia ligase (AMP-forming) (rxn00340_c), EC 6.3.1.1, 6.3.5.4
   ATP + NH3 + L-Aspartate → L-Asparagine + PPi + AMP + 2 H+  (cytosol)
   Genes: poc:NCTC13071_00319

12. ASNN (rxn30618_c), EC 3.5.1.1, 3.5.1.38
   H2O + L-Asparagine → NH3 + L-Aspartate  (cytosol)
   Genes: pit:PIN17_A0197 or pdt:Prede_2324

13. L-ASPARTATE-OXIDASE-RXN (rxn32053_c), EC 1.4.3.16, 1.4.3.2
   H2O + O2 + L-Aspartate → NH3 + H2O2 + Oxaloacetate  (cytosol)
   Genes: pje:CRM71_09565

Genes: bbg:BGIGA_320, pdt:Prede_0159, pru:PRU_2393, haxi:HAALTHF_04080n, pdt:Prede_2328, pdt:Prede_2329, pdt:Prede_0268, pdt:Prede_1640, pdt:Prede_0792, mbj:KQ51_01037, pru:PRU_1959, pru:PRU_1960, poc:NCTC13071_00319, pru:PRU_2067, pdn:HMPREF9137_0797, pdt:Prede_1543, pfus:ADJ77_04310, pdt:Prede_0536, pit:PIN17_A0197, pdt:Prede_2324, poc:NCTC13071_00709, pdt:Prede_1752, pje:CRM71_09565